A KEGG organism pathway
Organism: Borrelia recurrentis (Prokaryotes > Bacteria > Spirochaetota > Borrelia)
The steps and any description are KEGG's general ones. This genome's genes are matched to them by orthology.

## Reaction sequence 1
Step 1: Glycerone phosphate <=> D-Glyceraldehyde 3-phosphate. D-Glyceraldehyde 3-phosphate <=> Glycerone phosphate (R01015, EC 5.3.1.1). Catalysed by triosephosphate isomerase (TIM): tpi (BRE_58).
Step 2: D-Glyceraldehyde 3-phosphate <=> 3-Phospho-D-glyceroyl phosphate. D-Glyceraldehyde 3-phosphate + Orthophosphate + NAD+ <=> 3-Phospho-D-glyceroyl phosphate + NADH + H+ (R01061, EC 1.2.1.12). Catalysed by glyceraldehyde 3-phosphate dehydrogenase (phosphorylating): gap (BRE_60).
Step 3: 3-Phospho-D-glyceroyl phosphate <=> 3-Phospho-D-glycerate. ATP + 3-Phospho-D-glycerate <=> ADP + 3-Phospho-D-glyceroyl phosphate (R01512, EC 2.7.2.3). Catalysed by phosphoglycerate kinase: pgk (BRE_59).
Step 4: 3-Phospho-D-glycerate <=> 2-Phospho-D-glycerate. 2-Phospho-D-glycerate <=> 3-Phospho-D-glycerate (R01518, EC 5.4.2.11). Catalysed by 2,3-bisphosphoglycerate-dependent phosphoglycerate mutase: gpmA (BRE_664).
Step 5: 2-Phospho-D-glycerate <=> Phosphoenolpyruvate. 2-Phospho-D-glycerate <=> Phosphoenolpyruvate + H2O (R00658, EC 4.2.1.11). Catalysed by enolase 1/2/3: eno (BRE_340).
Step 6: Phosphoenolpyruvate => Pyruvate. ATP + Pyruvate <=> ADP + Phosphoenolpyruvate (R00200, EC 2.7.1.40). Catalysed by pyruvate kinase: pyk (BRE_351).

## Reaction sequence 2 (genes listed for only part of it)
Step 1: L-Methionine => S-Adenosyl-L-methionine. Orthophosphate + Diphosphate + S-Adenosyl-L-methionine <=> ATP + L-Methionine + H2O (R00177, EC 2.5.1.6). Catalysed by S-adenosylmethionine synthetase: metK (BRE_375).
Step 2: S-Adenosyl-L-methionine => S-Adenosyl-L-homocysteine. Reaction R10404. No gene is listed for this step.
Step 3: S-Adenosyl-L-homocysteine => S-Ribosyl-L-homocysteine. S-Adenosyl-L-homocysteine + H2O <=> S-Ribosyl-L-homocysteine + Adenine (R00194, EC 3.2.2.9). Catalysed by adenosylhomocysteine nucleosidase: pfs-1 (BRE_374).
Step 4: S-Ribosyl-L-homocysteine => L-Homocysteine. S-Ribosyl-L-homocysteine <=> (S)-4,5-Dihydroxypentane-2,3-dione + L-Homocysteine (R01291, EC 4.4.1.21). Catalysed by S-ribosylhomocysteine lyase: BRE_376.
Step 5: L-Homocysteine => L-Cystathionine. Reaction R10305. No gene is listed for this step.
Step 6: L-Cystathionine => L-Cysteine. Reaction R01001. No gene is listed for this step.

## Reaction sequence 3 (genes listed for only part of it)
Step 1: D-Ribulose 5-phosphate + Formaldehyde <=> D-arabino-Hex-3-ulose 6-phosphate. Reaction R05338. No gene is listed for this step.
Step 2: D-arabino-Hex-3-ulose 6-phosphate <=> D-Fructose 6-phosphate. Reaction R05339. No gene is listed for this step.
Step 3: D-Fructose 6-phosphate <=> D-Fructose 1,6-bisphosphate. ATP + D-Fructose 6-phosphate <=> ADP + D-Fructose 1,6-bisphosphate (R00756, EC 2.7.1.11). Catalysed by 6-phosphofructokinase 1: pfk (BRE_733).
Step 4: D-Fructose 1,6-bisphosphate <=> D-Glyceraldehyde 3-phosphate. D-Fructose 1,6-bisphosphate <=> Glycerone phosphate + D-Glyceraldehyde 3-phosphate (R01068, EC 4.1.2.13). Catalysed by fructose-bisphosphate aldolase, class II: fba (BRE_446).

## Further reactions
- N-Succinyl-LL-2,6-diaminoheptanedioate => LL-2,6-Diaminoheptanedioate. N-Succinyl-LL-2,6-diaminoheptanedioate + H2O <=> Succinate + LL-2,6-Diaminoheptanedioate (R02734, EC 3.5.1.18). Catalysed by succinyl-diaminopimelate desuccinylase: BRE_576.
- Carbamoyl phosphate + L-Ornithine => L-Citrulline. Carbamoyl phosphate + L-Ornithine <=> Orthophosphate + L-Citrulline (R01398, EC 2.1.3.3). Catalysed by ornithine carbamoyltransferase: arcB (BRE_853).
- D-Ribulose 5-phosphate <=> D-Ribose 5-phosphate. D-Ribose 5-phosphate <=> D-Ribulose 5-phosphate (R01056, EC 5.3.1.6). Catalysed by ribose 5-phosphate isomerase A: rpi (BRE_663).
- D-Ribose 5-phosphate => 5-Phospho-alpha-D-ribose 1-diphosphate. ATP + D-Ribose 5-phosphate <=> AMP + 5-Phospho-alpha-D-ribose 1-diphosphate (R01049, EC 2.7.6.1). Catalysed by ribose-phosphate pyrophosphokinase: prs (BRE_549).
- Glycine <=> L-Serine. 5,10-Methylenetetrahydrofolate + Glycine + H2O <=> Tetrahydrofolate + L-Serine (R00945, EC 2.1.2.1). Catalysed by glycine hydroxymethyltransferase: glyA (BRE_605).

Name of this pathway: Biosynthesis of amino acids - Borrelia recurrentis
KEGG pathway bre01230
Class: Pathway map

## Modules complete in this genome
- Glycolysis, core module involving three-carbon compounds (M00002)
- PRPP biosynthesis, ribose-5P => PRPP (M00005)
